iCN718 strain model 470.2669: Aminosugars metabolism
Organism: Acinetobacter baumannii strain 470.2669
9 reactions and 7 genes.

1. Glutamine-fructose-6-phosphate transaminase (GF6PTA), EC 2.6.1.16
   D-Fructose 6-phosphate + L-Glutamine -> D-Glucosamine 6-phosphate + L-Glutamate  (cytosol)
   Genes: ABAYE0089

2. Phosphoglucosamine mutase (PGAMT), EC 5.4.2.10
   D-Glucosamine 1-phosphate <-> D-Glucosamine 6-phosphate  (cytosol)
   Genes: ABAYE0167

3. Glucosamine-1-phosphate N-acetyltransferase (G1PACT), EC 2.3.1.157, 2.3.1.4
   Acetyl-CoA + D-Glucosamine 1-phosphate -> N-Acetyl-D-glucosamine 1-phosphate + CoA + H+  (cytosol)
   Genes: ABAYE0090

4. UDP-N-acetylglucosamine diphosphorylase (UAGDP), EC 2.7.7.23
   N-Acetyl-D-glucosamine 1-phosphate + H+ + UTP C9H11N2O15P3 <-> Diphosphate + UDP-N-acetyl-D-glucosamine  (cytosol)
   Genes: ABAYE0090

5. UDP-N-acetyl-D-glucosamine 2-epimerase (Hydrolysis) (UAG2EMA), EC 3.2.1.183, 5.1.3.14, 5.1.3.7
   H2O + UDP-N-acetyl-D-glucosamine <-> N-Acetyl-D-mannosamine + H+ + UDP C9H11N2O12P2  (cytosol)
   Genes: ABAYE0969

6. UDP-N-acetylglucosamine 2-epimerase (UAG2E), EC 5.1.3.14
   UDP-N-acetyl-D-glucosamine <-> UDP-N-acetyl-D-mannosamine  (cytosol)
   Genes: ABAYE0969

7. UDP-N-acetylglucosamine 1-carboxyvinyltransferase (UAGCVT), EC 2.5.1.7
   Phosphoenolpyruvate + UDP-N-acetyl-D-glucosamine -> Phosphate + UDP-N-acetyl-3-O-(1-carboxyvinyl)-D-glucosamine  (cytosol)
   Genes: ABAYE3133

8. UDP-N-acetylenolpyruvoylglucosamine reductase (UAPGR), EC 1.3.1.98
   H+ + NADPH + UDP-N-acetyl-3-O-(1-carboxyvinyl)-D-glucosamine -> NADP+ + UDP-N-acetylmuramate  (cytosol)
   Genes: ABAYE1526

9. Beta-N-acetylhexosaminidase, cytosol (AHEXASE3), EC 3.2.1.52
   N,N'-diacetylchitobiose + H2O -> 2 N-Acetyl-D-glucosamine  (cytosol)
   Genes: ABAYE3272

Genes: ABAYE0089, ABAYE0167, ABAYE0090, ABAYE0969, ABAYE3133, ABAYE1526, ABAYE3272